# Cardiolipin Biosynthesis CL(15:0/i-16:0/17:0/17:0) (SMP0223109)

Organism: Homo sapiens
Category: Metabolite Pathway / Metabolic

## Summary
Cardiolipin (CL) is an important component of the inner mitochondrial membrane where it constitutes about 20% of the total lipid composition. It is essential for the optimal function of numerous enzymes that are involved in mitochondrial energy metabolism (Wikipedia). Cardiolipin biosynthesis occurs mainly in the mitochondria, but there also exists an alternative synthesis route for CDP-diacylglycerol that takes place in the endoplasmic reticulum. This second route may supplement this pathway. All membrane-localized enzymes are coloured dark green in the image. First, dihydroxyacetone phosphate (or glycerone phosphate) from glycolysis is used by the cytosolic enzyme glycerol-3-phosphate dehydrogenase [NAD(+)] to synthesize sn-glycerol 3-phosphate. Second, the mitochondrial outer membrane enzyme glycerol-3-phosphate acyltransferase esterifies an acyl-group to the sn-1 position of sn-glycerol 3-phosphate to form 1-acyl-sn-glycerol 3-phosphate (lysophosphatidic acid or LPA). Third, the enzyme 1-acyl-sn-glycerol-3-phosphate acyltransferase converts LPA into phosphatidic acid (PA or 1,2-diacyl-sn-glycerol 3-phosphate) by esterifying an acyl-group to the sn-2 position of the glycerol backbone. PA is then transferred to the inner mitochondrial membrane to continue cardiolipin synthesis. Fourth, magnesium-dependent phosphatidate cytidylyltransferase catalyzes the conversion of PA into CDP-diacylglycerol. Fifth, CDP-diacylglycerol--glycerol-3-phosphate 3-phosphatidyltransferase synthesizes phosphatidylglycerophosphate (PGP). Sixth, phosphatidylglycerophosphatase and protein-tyrosine phosphatase dephosphorylates PGP to form phosphatidylglycerol (PG). Last, cardiolipin synthase catalyzes the synthesis of cardiolipin by transferring a phosphatidyl group from a second CDP-diacylglycerol to PG. It requires a divalent metal cation cofactor.

## Proteins
Glycerol-3-phosphate dehydrogenase [NAD(+)], cytoplasmic (GPD1, P21695); 1-Acyl-sn-glycerol-3-phosphate acyltransferase epsilon (AGPAT5, Q9NUQ2); Phosphatidate cytidylyltransferase 2 (CDS2, O95674); CDP-diacylglycerol--glycerol-3-phosphate 3-phosphatidyltransferase, mitochondrial (PGS1, Q32NB8); Phosphatidylglycerophosphatase and protein-tyrosine phosphatase 1 (PTPMT1, Q8WUK0); Cardiolipin synthase (CRLS1, Q9UJA2); Glycerol-3-phosphate acyltransferase

## Genes in the diagram
GPAM

## Metabolites
CDP-DG(15:0/15:0); Coenzyme A; Cytidine monophosphate; Cytidine triphosphate; Dihydroxyacetone phosphate; Glycerol 3-phosphate; Hydrogen Ion; LysoPA(15:0/0:0); NAD; NADH; Oleoyl-CoA; PA(15:0/15:0); PG(16:0/16:0); PGP(15:0/15:0); Phosphate; Pyrophosphate; Tetradecanoyl-CoA ; Water

## Reactions among these elements
1. Dihydroxyacetone phosphate + NADH => Glycerol 3-phosphate + NAD; catalysed by Glycerol-3-phosphate dehydrogenase [NAD(+)], cytoplasmic (GPD1)
2. CDP-DG(15:0/15:0) + Glycerol 3-phosphate => PGP(15:0/15:0) + Cytidine monophosphate; catalysed by CDP-diacylglycerol--glycerol-3-phosphate 3-phosphatidyltransferase, mitochondrial

## References
PMID 16678169, PMID 21173190, PMID 22409430, PMID 16460752, PMID 24549054, PMID 7772607, PMID 14702039, PMID 17974005